Reactions with no subsystem in Lacticaseibacillus rhamnosus Lc 705 (part 1 of 2)
Subsystem of Lactobacillus rhamnosus Lc 705 (Tjmoutinho/Lactobacillus), a genome-scale metabolic model of Lacticaseibacillus rhamnosus Lc 705. It holds 298 reactions and 226 genes.

reaction | equation | compartment | EC | gene rule | PMID
N-Acyl-L-aspartate amidohydrolase | H2O + N-Acyl-L-aspartate ⇌ L-Aspartate + Carboxylic acid | cytosol | 3.5.1.15 | 568704_._3_._peg_._2548 | -
aminopeptidase | H2O + gly-asp-L ⇌ Glycine + L-Aspartate | cytosol | 3.4.13.18 | 568704_._3_._peg_._1024 or (568704_._3_._peg_._1541 or 568704_._3_._peg_._308) | -
Gly-Phe aminopeptidase | H2O + Gly-Phe ⇌ Glycine + L-Phenylalanine | cytosol | 3.4.11.2 | 568704_._3_._peg_._1024 or (568704_._3_._peg_._1541 or 568704_._3_._peg_._308) | -
aminopeptidase | H2O + L-alanylglycine ⇌ Glycine + L-Alanine | cytosol | 3.4.13.18 | 568704_._3_._peg_._1024 or (568704_._3_._peg_._1541 or 568704_._3_._peg_._308) | -
Gly-Try aminopeptidase | H2O + Gly-Tyr ⇌ Glycine + L-Tyrosine | cytosol | 3.4.11.2 | 568704_._3_._peg_._1024 or (568704_._3_._peg_._1541 or 568704_._3_._peg_._308) | -
aminopeptidase | H2O + Gly-Gln ⇌ Glycine + L-Glutamine | cytosol | 3.4.13.18 | 568704_._3_._peg_._1024 or (568704_._3_._peg_._1541 or 568704_._3_._peg_._308) | -
Gly-Cys aminopeptidase | H2O + Gly-Cys ⇌ Glycine + L-Cysteine | cytosol | 3.4.11.2 | 568704_._3_._peg_._1024 or (568704_._3_._peg_._1541 or 568704_._3_._peg_._308) | -
methionyl aminopeptidase | H2O + gly-glu-L ⇌ L-Glutamate + Glycine | cytosol | - | 568704_._3_._peg_._1024 or (568704_._3_._peg_._1541 or 568704_._3_._peg_._308) | -
10-Formyltetrahydrofolate:L-glutamate ligase (ADP-forming) | ATP + L-Glutamate + 10-Formyltetrahydrofolate → ADP + Phosphate + H+ + 10-Formyl-THF-L-glutamate | cytosol | 6.3.2.12, 6.3.2.17 | 568704_._3_._peg_._1167 and 568704_._3_._peg_._1167 | -
methionyl aminopeptidase | H2O + ala-L-glu-L ⇌ L-Glutamate + L-Alanine | cytosol | - | 568704_._3_._peg_._1024 or (568704_._3_._peg_._1541 or 568704_._3_._peg_._308) | -
4-Hydroxy-L-glutamate:2-oxoglutarate aminotransferase | 2-Oxoglutarate + 4-Hydroxy-L-glutamate ⇌ L-Glutamate + 4-Hydroxy-2-oxoglutarate | cytosol | 2.6.1.23 | 568704_._3_._peg_._1391 or 568704_._3_._peg_._307 | -
ATP:L-glutamate 1-phosphotransferase | ATP + L-Glutamate + H+ ⇌ ADP + L-Glutamyl 1-phosphate | cytosol | 2.7.2.13 | 568704_._3_._peg_._897 | -
GramPositiveBiomass auto biomass | 41.2914 ATP + 0.00793966 NAD + 0.00793966 NADP + 0.00793966 CoA + 0.00793966 FAD + 0.00793966 Pyridoxal phosphate + 0.00793966 S-Adenosyl-L-methionine + 0.261005 L-Glutamate + 0.00793966 Heme + 0.00793966 Mn2+ + 0.409331 Glycine + 0.00793966 Zn2+ + 0.267561 L-Alanine + 0.0424026 GTP + 0.323695 L-Lysine + 0.148326 L-Aspartate + 0.00793966 GSH + 0.00793966 Sulfate + 0.193398 L-Arginine + 0.0261242 CTP + 0.261005 L-Glutamine + 0.216753 L-Serine + 0.00793966 TPP + 0.00793966 Cu2+ + 0.113498 L-Methionine + 0.0282247 UTP + 0.00793966 Ca2+ + 0.0544956 L-Tryptophan + 0.176189 L-Phenylalanine + 41.257 H+ + 0.11104 L-Tyrosine + 0.056954 L-Cysteine + 0.00793966 Tetrahydrofolate + 0.00793966 Cl- + 0.34746 L-Leucine + 0.014324 dATP + 0.00793966 Putrescine + 0.0819482 L-Histidine + 0.161028 L-Proline + 0.148326 L-Asparagine + 0.00793966 Co2+ + 0.307716 L-Valine + 0.186842 L-Threonine + 0.00793966 Calomide + 0.00793966 10-Formyltetrahydrofolate + 0.00793966 K+ + 0.00793966 Riboflavin + 0.0125503 dGTP + 0.00793966 Mg + 0.00793966 Spermidine + 0.270429 L-Isoleucine + 0.00793966 5-Methyltetrahydrofolate + 0.0125503 dCTP + 0.014324 TTP + 0.00793966 Siroheme + 0.00180606 Bactoprenyl diphosphate + 0.00793966 Fe2+ + 0.00793966 fe3 + 0.00180606 tcam + 0.00793966 ACP + 0.00793966 2-Demethylmenaquinone 8 + 0.00793966 Menaquinone 8 + 0.00858713 phosphatidylethanolamine dioctadecanoyl + 0.00858713 Phosphatidylglycerol dioctadecanoyl + 0.00793966 Ubiquinone-8 + 0.00180606 Peptidoglycan polymer (n subunits) + 0.00180606 glycerol teichoic acid (n=45), linked, unsubstituted + 0.00180606 glycerol teichoic acid (n=45), linked, D-ala substituted + 0.00180606 glycerol teichoic acid (n=45), linked, glucose substituted + 0.00858713 Diisoheptadecanoylphosphatidylethanolamine + 0.00858713 Dianteisoheptadecanoylphosphatidylethanolamine + 0.00858713 Diisoheptadecanoylphosphatidylglycerol + 0.00858713 Dianteisoheptadecanoylphosphatidylglycerol + 0.00180606 Stearoyllipoteichoic acid (n=24), linked, unsubstituted + 0.00180606 Isoheptadecanoyllipoteichoic acid (n=24), linked, unsubstituted + 0.00180606 Anteisoheptadecanoyllipoteichoic acid (n=24), linked, unsubstituted + 0.00180606 Stearoyllipoteichoic acid (n=24), linked, glucose substituted + 0.00180606 Isoheptadecanoyllipoteichoic acid (n=24), linked, glucose substituted + 0.00180606 Anteisoheptadecanoyllipoteichoic acid (n=24), linked, glucose substituted + 0.00180606 Stearoyllipoteichoic acid (n=24), linked, N-acetyl-D-glucosamine + 0.00180606 Isoheptadecanoyllipoteichoic acid (n=24), linked, N-acetyl-D-glucosamine + 0.00180606 Anteisoheptadecanoyllipoteichoic acid (n=24), linked, N-acetyl-D-glucosamine + 0.00180606 Stearoyllipoteichoic acid (n=24), linked, D-alanine substituted + 0.00180606 Isoheptadecanoyllipoteichoic acid (n=24), linked, D-alanine substituted + 0.00180606 Anteisoheptadecanoyllipoteichoic acid (n=24), linked, D-alanine substituted + 0.00858713 Stearoylcardiolipin (B. subtilis) + 0.00858713 Isoheptadecanoylcardiolipin (B. subtilis) + 0.00858713 Anteisoheptadecanoylcardiolipin (B. subtilis) + Protein biosynthesis + DNA replication + RNA transcription → 45.354 H2O + 41.257 ADP + 41.2491 Phosphate + 0.184895 PPi + 0.00793966 Dimethylbenzimidazole + 0.00793966 Cobinamide + Biomass + 0.00793966 apo-ACP + 0.00722423 Peptidoglycan polymer (n-1 subunits) | cytosol | - | - | -
Peptidoglycan subunit synthesis | Undecaprenyl-diphospho-N-acetylmuramoyl--N-acetylglucosamine-L-ala-D-glu-meso-2-6-diaminopimeloyl-D-ala-D-ala + Peptidoglycan polymer (n-1 subunits) ⇌ Bactoprenyl diphosphate + Peptidoglycan polymer (n subunits) | cytosol | - | 568704_._3_._peg_._1385 or 568704_._3_._peg_._1634 or 568704_._3_._peg_._734 | -
Teichoic acid (D-alanine substituted) export | Prenol-45n teichoic acid-alanine substituted + Peptidoglycan polymer (n-1 subunits) → H+ + Undecaprenylphosphate + glycerol teichoic acid (n=45), linked, D-ala substituted | cytosol | 3.6.3.40 | - | -
Teichoic acid (glucose substituted) export | Prenol-45n teichoic acid-glucose substituted + Peptidoglycan polymer (n-1 subunits) → H+ + Undecaprenylphosphate + glycerol teichoic acid (n=45), linked, glucose substituted | cytosol | 3.6.3.40 | - | -
Teichoic acid (unsubstituted) export | Prenol-45n teichoic acid + Peptidoglycan polymer (n-1 subunits) → H+ + Undecaprenylphosphate + glycerol teichoic acid (n=45), linked, unsubstituted | cytosol | 3.6.3.40 | - | -
methionyl aminopeptidase | H2O + ala-L-Thr-L ⇌ L-Alanine + L-Threonine | cytosol | - | 568704_._3_._peg_._1024 or (568704_._3_._peg_._1541 or 568704_._3_._peg_._308) | -
aminopeptidase | H2O + Ala-Gln ⇌ L-Alanine + L-Glutamine | cytosol | 3.4.13.18 | 568704_._3_._peg_._1024 or (568704_._3_._peg_._1541 or 568704_._3_._peg_._308) | -
aminopeptidase | H2O + ala-L-asp-L ⇌ L-Alanine + L-Aspartate | cytosol | 3.4.13.18 | 568704_._3_._peg_._1024 or (568704_._3_._peg_._1541 or 568704_._3_._peg_._308) | -
aminopeptidase | H2O + Ala-His ⇌ L-Alanine + L-Histidine | cytosol | 3.4.13.18 | 568704_._3_._peg_._1024 or (568704_._3_._peg_._1541 or 568704_._3_._peg_._308) | -
methionyl aminopeptidase | H2O + H+ + met-L-ala-L ⇌ L-Alanine + L-Methionine | cytosol | - | 568704_._3_._peg_._1024 or (568704_._3_._peg_._1541 or 568704_._3_._peg_._308) | -
aminopeptidase | H2O + Gly-Met ⇌ Glycine + L-Methionine | cytosol | 3.4.13.18 | 568704_._3_._peg_._1024 or (568704_._3_._peg_._1541 or 568704_._3_._peg_._308) | -
Gly-Leu aminopeptidase | H2O + Gly-Leu ⇌ Glycine + L-Leucine | cytosol | 3.4.11.2 | 568704_._3_._peg_._1024 or (568704_._3_._peg_._1541 or 568704_._3_._peg_._308) | -
Glycodeoxycholate amidohydrolase | H2O + Glycodeoxycholate ⇌ Glycine + Deoxycholate | cytosol | 3.5.1.24 | 568704_._3_._peg_._1047 | -
methionyl aminopeptidase | H2O + gly-asn-L ⇌ Glycine + L-Asparagine | cytosol | - | 568704_._3_._peg_._1024 or (568704_._3_._peg_._1541 or 568704_._3_._peg_._308) | -
Taurodeoxycholate amidohydrolase | H2O + Taurodeoxycholate ⇌ Taurine + Deoxycholate | cytosol | 3.5.1.24 | 568704_._3_._peg_._1047 | -
N(alpha)-Benzyloxycarbonyl-L-leucine urethanehydrolase | H2O + H+ + N(alpha)-Benzyloxycarbonyl-L-leucine ⇌ CO2 + L-Leucine + Phenylcarbinol | cytosol | 3.5.1.64 | 568704_._3_._peg_._1452 | -
L-Histidinol:NAD+ oxidoreductase | H2O + 2 NAD + L-Histidinol ⇌ 2 NADH + 3 H+ + L-Histidine | cytosol | 1.1.1.23 | 568704_._3_._peg_._1344 | -
thiazole phosphate synthesis | ATP + L-Tyrosine + L-Cysteine + 1-deoxy-D-xylulose5-phosphate → H2O + CO2 + PPi + AMP + L-Alanine + 2 H+ + 4-Methyl-5--2-phosphoethyl-thiazole + 4-Hydroxy-benzylalcohol | cytosol | - | 568704_._3_._peg_._1204 | -
O-Acylcarnitine acylhydrolase | H2O + O-Acylcarnitine ⇌ Carboxylic acid + H+ + Carnitine | cytosol | 3.1.1.28 | 568704_._3_._peg_._836 | -
Acyl-CoA hydrolase | H2O + Acyl-CoA ⇌ CoA + Carboxylic acid + 2 H+ | cytosol | 3.1.2.18, 3.1.2.19, 3.1.2.20 | 568704_._3_._peg_._1815 | -
palmitoyl-lipoteichoic acid synthesis (n=24), linked, glucose substituted | 24 UDP-glucose + Palmitoyllipoteichoic acid (n=24), linked, unsubstituted ⇌ 24 UDP + Palmitoyllipoteichoic acid (n=24), linked, glucose substituted | cytosol | 2.4.1.52 | 568704_._3_._peg_._1444 or 568704_._3_._peg_._1445 or 568704_._3_._peg_._2119 or 568704_._3_._peg_._2120 or 568704_._3_._peg_._304 or 568704_._3_._peg_._305 | -
FACOAL160(ISO) | ATP + CoA + fa6 → PPi + AMP + fa6coa | cytosol | 6.2.1.3 | 568704_._3_._peg_._2258 | -
14-methyl-pentadecanoyl-ACP:[acyl-carrier-protein] transferase | CoA + 2 H+ + 14-methyl-pentadecanoyl-ACP ⇌ fa6coa + ACP | cytosol | 2.3.1.0 | 568704_._3_._peg_._1959 | -
[Acyl-carrier-protein] acetyltransferase | CoA + Myristoyl-ACP ⇌ Myristoyl-CoA + ACP | cytosol | - | 568704_._3_._peg_._1959 | -
stearyl-ACP:[acyl-carrier-protein] transferase | CoA + H+ + Octodecanoyl-ACP ⇌ strcoa + ACP | cytosol | 2.3.1.3 | 568704_._3_._peg_._1959 | -
13-methyl-tetra-decanoyl-ACP:[acyl-carrier-protein] transferase | CoA + 2 H+ + 13-methyl-tetra-decanoyl-ACP ⇌ fa3coa + ACP | cytosol | 2.3.1.0 | 568704_._3_._peg_._1959 | -
2-methylbutanoyl-CoA:[acyl-carrier-protein] transferase | 2-Methylbutyryl-CoA + ACP ⇌ CoA + H+ + 2-methylbutyryl-ACP | cytosol | 2.3.1.0 | 568704_._3_._peg_._1959 | -
4-methyl-3-oxo-hexanoyl-ACP:malonyl-[acyl-carrier-protein] C-acyltransferase (decarboxylating) | Malonyl-acyl-carrierprotein- + 2-methylbutyryl-ACP → CO2 + ACP + 4-methyl-3-oxo-hexanoyl-ACP | cytosol | 2.3.1.0 | 568704_._3_._peg_._1957 and 568704_._3_._peg_._1962 | -
2-methylpropionyl-CoA:[acyl-carrier-protein] transferase | Isobutyryl-CoA + ACP ⇌ CoA + H+ + isobutyryl-ACP | cytosol | 2.3.1.0 | 568704_._3_._peg_._1959 | -
2-methylpropionyl-ACP:malonyl-[acyl-carrier-protein] C-acyltransferase (decarboxylating) | Malonyl-acyl-carrierprotein- + isobutyryl-ACP → CO2 + ACP + 4-methyl-3-oxo-pentanoyl-ACP | cytosol | 2.3.1.0 | 568704_._3_._peg_._1957 and 568704_._3_._peg_._1962 | -
14-methyl-hexa-decanoyl-ACP:[acyl-carrier-protein] transferase | CoA + 2 H+ + 14-methyl-hexa-decanoyl-ACP ⇌ fa12coa + ACP | cytosol | 2.3.1.0 | 568704_._3_._peg_._1959 | -
anteisoheptadecanoyl-1-acylglycerol-3-phosphate O-acyltransferase | fa12coa + 1-anteisoheptadecanoyl-sn-glycerol 3-phosphate → CoA + H+ + 1,2-dianteisoheptadecanoyl-sn-glycerol 3-phosphate | cytosol | 2.3.1.51 | - | -
anteisoheptadecanoyl-Diacylglycerol kinase | ATP + 1,2-Dianteisoheptadecanoyl-sn-glycerol ⇌ ADP + 1,2-dianteisoheptadecanoyl-sn-glycerol 3-phosphate | cytosol | 2.7.1.107 | 568704_._3_._peg_._1418 | -
anteisoheptadecanoyl-phosphatidate cytidylyltransferase | CTP + 1,2-dianteisoheptadecanoyl-sn-glycerol 3-phosphate ⇌ PPi + H+ + CDP-1,2-dianteisoheptadecanoylglycerol | cytosol | 2.7.7.41 | 568704_._3_._peg_._1478 | -
anteisoheptadecanoyl-CDPdiacylglycerol:sn-glycerol-3-phosphate 3-phosphatidyltransferase | Glycerol-3-phosphate + CDP-1,2-dianteisoheptadecanoylglycerol ⇌ CMP + Dianteisoheptadecanoylphosphatidylglycerophosphate | cytosol | 2.7.8.5 | 568704_._3_._peg_._850 | -
anteisoheptadecanoyl-Phosphatidylglycerophosphate phosphohydrolase | H2O + Dianteisoheptadecanoylphosphatidylglycerophosphate → Phosphate + H+ + Dianteisoheptadecanoylphosphatidylglycerol | cytosol | 3.1.3.27 | - | -
anteisoheptadecanoyl-cardiolipin synthase | 2 Dianteisoheptadecanoylphosphatidylglycerol → Glycerol + Anteisoheptadecanoylcardiolipin (B. subtilis) | cytosol | - | - | -
Glycerophosphodiester phosphodiesterase (Glycerophosphoglycerol) | H2O + Glycerophosphoglycerol ⇌ H+ + Glycerol-3-phosphate + Glycerol | cytosol | 3.1.4.46 | 568704_._3_._peg_._1640 or 568704_._3_._peg_._2550 or 568704_._3_._peg_._738 | -
isopentadecanoyl-CDPdiacylglycerol:sn-glycerol-3-phosphate 3-phosphatidyltransferase | Glycerol-3-phosphate + CDP-1,2-diisopentadecanoylglycerol ⇌ CMP + Diisopentadecanoylphosphatidylglycerophosphate | cytosol | 2.7.8.5 | 568704_._3_._peg_._850 | -
anteisopentadecanoyl-CDPdiacylglycerol:sn-glycerol-3-phosphate 3-phosphatidyltransferase | Glycerol-3-phosphate + CDP-1,2-dianteisopentadecanoylglycerol ⇌ CMP + Dianteisopentadecanoylphosphatidylglycerophosphate | cytosol | 2.7.8.5 | 568704_._3_._peg_._850 | -
Phosphatidylglycerol synthase (n-C16:0) | Glycerol-3-phosphate + CDP-1,2-dihexadecanoylglycerol ⇌ CMP + Phosphatidylglycerophosphate dihexadecanoyl | cytosol | 2.7.8.5 | 568704_._3_._peg_._850 | -
Phosphatidylglycerol synthase (n-C18:1) | Glycerol-3-phosphate + CDP-1,2-dioctadec-11-enoylglycerol ⇌ CMP + Phosphatidylglycerophosphate dioctadec-11-enoyl | cytosol | 2.7.8.5 | 568704_._3_._peg_._850 | -
isohexadecanoyl-CDPdiacylglycerol:sn-glycerol-3-phosphate 3-phosphatidyltransferase | Glycerol-3-phosphate + CDP-1,2-diisohexadecanoylglycerol ⇌ CMP + Diisohexadecanoylphosphatidylglycerophosphate | cytosol | 2.7.8.5 | 568704_._3_._peg_._850 | -
glycerol-3-phosphate dehydrogenase (menaquinone-8) | Glycerol-3-phosphate + Menaquinone 8 → Glycerone-phosphate + Menaquinol 8 | cytosol | 1.1.99.5 | 568704_._3_._peg_._580 | -
Phosphatidylglycerol synthase (n-C18:0) | Glycerol-3-phosphate + CDP-1,2-dioctadecanoylglycerol ⇌ CMP + Phosphatidylglycerophosphate dioctadecanoyl | cytosol | 2.7.8.5 | 568704_._3_._peg_._850 | -
Phosphatidylglycerol synthase (n-C14:1) | Glycerol-3-phosphate + CDP-1,2-ditetradec-7-enoylglycerol ⇌ CMP + Phosphatidylglycerophosphate ditetradec-7-enoyl | cytosol | 2.7.8.5 | 568704_._3_._peg_._850 | -
Phosphatidylglycerol synthase (n-C14:0) | Glycerol-3-phosphate + CDP-1,2-ditetradecanoylglycerol ⇌ CMP + Phosphatidylglycerophosphate ditetradecanoyl | cytosol | 2.7.8.5 | 568704_._3_._peg_._850 | -
isoheptadecanoyl-CDPdiacylglycerol:sn-glycerol-3-phosphate 3-phosphatidyltransferase | Glycerol-3-phosphate + CDP-1,2-diisoheptadecanoylglycerol ⇌ CMP + Diisoheptadecanoylphosphatidylglycerophosphate | cytosol | 2.7.8.5 | 568704_._3_._peg_._850 | -
isoheptadecanoyl-Phosphatidylglycerophosphate phosphohydrolase | H2O + Diisoheptadecanoylphosphatidylglycerophosphate → Phosphate + H+ + Diisoheptadecanoylphosphatidylglycerol | cytosol | 3.1.3.27 | - | -
isoheptadecanoyl-cardiolipin synthase | 2 Diisoheptadecanoylphosphatidylglycerol → Glycerol + Isoheptadecanoylcardiolipin (B. subtilis) | cytosol | - | - | -
isotetradecanoyl-CDPdiacylglycerol:sn-glycerol-3-phosphate 3-phosphatidyltransferase | Glycerol-3-phosphate + CDP-1,2-diisotetradecanoylglycerol ⇌ CMP + Diisotetradecanoylphosphatidylglycerophosphate | cytosol | 2.7.8.5 | 568704_._3_._peg_._850 | -
Phosphatidylglycerol synthase (n-C12:0) | Glycerol-3-phosphate + CDP-1,2-didodecanoylglycerol ⇌ CMP + Phosphatidylglycerophosphate didodecanoyl | cytosol | 2.7.8.5 | 568704_._3_._peg_._850 | -
Phosphatidylglycerol synthase (n-C16:1) | Glycerol-3-phosphate + CDP-1,2-dihexadec-9-enoylglycerol ⇌ CMP + Phosphatidylglycerophosphate dihexadec-9-enoyl | cytosol | 2.7.8.5 | 568704_._3_._peg_._850 | -
anteisoheptadecanoyl-glycerol-3-phosphate O-acyltransferase | Glycerol-3-phosphate + fa12coa → CoA + 1-anteisoheptadecanoyl-sn-glycerol 3-phosphate | cytosol | 2.3.1.15 | - | -
Lysophospholipase L1 (2-acylglycerophosphotidate, n-C18:0) (periplasm) | H+ + Glycerol-3-phosphate + ocdca → H2O + 1-octadecanoyl-sn-glycerol 3-phosphate | cytosol | 3.1.1.5 | - | -
Phospholipase A2 (phosphatidate, n-C18:0) (periplasm) | 2 H+ + ocdca + 1-octadecanoyl-sn-glycerol 3-phosphate → H2O + 1,2-dioctadecanoyl-sn-glycerol 3-phosphate | cytosol | 3.1.1.4 | - | -
CDP-diacylglycerol synthetase (n-C18:0) | CTP + 1,2-dioctadecanoyl-sn-glycerol 3-phosphate ⇌ PPi + H+ + CDP-1,2-dioctadecanoylglycerol | cytosol | 2.7.7.41 | 568704_._3_._peg_._1478 | -
diacylglycerol kinase (n-C18:0) | ATP + 1,2-Diacyl-sn-glycerol dioctadecanoyl ⇌ ADP + 1,2-dioctadecanoyl-sn-glycerol 3-phosphate | cytosol | 2.7.1.107 | 568704_._3_._peg_._1418 | -
isoheptadecanoyl-glycerol-3-phosphate O-acyltransferase | Glycerol-3-phosphate + fa11coa → CoA + 1-isoheptadecanoyl-sn-glycerol 3-phosphate | cytosol | 2.3.1.15 | - | -
isoheptadecanoyl-1-acylglycerol-3-phosphate O-acyltransferase | fa11coa + 1-isoheptadecanoyl-sn-glycerol 3-phosphate → CoA + H+ + 1,2-diisoheptadecanoyl-sn-glycerol 3-phosphate | cytosol | 2.3.1.51 | - | -
isoheptadecanoyl-Diacylglycerol kinase | ATP + 1,2-Diisoheptadecanoyl-sn-glycerol ⇌ ADP + 1,2-diisoheptadecanoyl-sn-glycerol 3-phosphate | cytosol | 2.7.1.107 | 568704_._3_._peg_._1418 | -
isoheptadecanoyl-phosphatidate cytidylyltransferase | CTP + 1,2-diisoheptadecanoyl-sn-glycerol 3-phosphate ⇌ PPi + H+ + CDP-1,2-diisoheptadecanoylglycerol | cytosol | 2.7.7.41 | 568704_._3_._peg_._1478 | -
isoheptadecanoyl-CDPdiacylglycerol-serine O-phosphatidyltransferase | L-Serine + CDP-1,2-diisoheptadecanoylglycerol → CMP + 2 H+ + Diisoheptadecanoylphosphatidylserine | cytosol | 2.7.8.8 | - | -
isoheptadecanoyl-phosphatidylserine decarboxylase | 2 H+ + Diisoheptadecanoylphosphatidylserine → CO2 + Diisoheptadecanoylphosphatidylethanolamine | cytosol | 4.1.1.65 | - | -
anteisoheptadecanoyl-CDPdiacylglycerol-serine O-phosphatidyltransferase | L-Serine + CDP-1,2-dianteisoheptadecanoylglycerol → CMP + 2 H+ + Dianteisoheptadecanoylphosphatidylserine | cytosol | 2.7.8.8 | - | -
anteisoheptadecanoyl-phosphatidylserine decarboxylase | 2 H+ + Dianteisoheptadecanoylphosphatidylserine → CO2 + Dianteisoheptadecanoylphosphatidylethanolamine | cytosol | 4.1.1.65 | - | -
12-methyl-tetra-decanoyl-ACP:[acyl-carrier-protein] transferase | CoA + 2 H+ + 12-methyl-tetra-decanoyl-ACP ⇌ fa4coa + ACP | cytosol | 2.3.1.0 | 568704_._3_._peg_._1959 | -
12-methyl-tridecanoyl-ACP:[acyl-carrier-protein] transferase | CoA + 2 H+ + 12-methyl-tridecanoyl-ACP ⇌ fa1coa + ACP | cytosol | 2.3.1.0 | 568704_._3_._peg_._1959 | -
15-methyl-hexa-decanoyl-ACP:[acyl-carrier-protein] transferase | CoA + 2 H+ + 15-methyl-hexa-decanoyl-ACP ⇌ fa11coa + ACP | cytosol | 2.3.1.0 | 568704_._3_._peg_._1959 | -
3-methylbutanoyl-CoA:[acyl-carrier-protein] transferase | Isovaleryl-CoA + ACP ⇌ CoA + H+ + isovaleryl-ACP | cytosol | 2.3.1.0 | 568704_._3_._peg_._1959 | -
3-methylbutanoyl-ACP:malonyl-[acyl-carrier-protein] C-acyltransferase (decarboxylating) | Malonyl-acyl-carrierprotein- + isovaleryl-ACP → CO2 + ACP + 5-methyl-3-oxo-hexanoyl-ACP | cytosol | 2.3.1.0 | 568704_._3_._peg_._1957 and 568704_._3_._peg_._1962 | -
5-methyl-3-oxo-hexanoyl-ACP:NADP+ oxidoreductase | NADPH + H+ + 5-methyl-3-oxo-hexanoyl-ACP → NADP + 5-methyl-3-hydroxy-hexanoyl-ACP | cytosol | 1.1.1.0 | - | -
5-methyl-3-hydroxy-hexanoyl-ACP hydro-lyase | 5-methyl-3-hydroxy-hexanoyl-ACP → H2O + 5-methyl-trans-hex-2-enoyl-ACP | cytosol | 4.2.1.0 | - | -
5-methyl-trans-hex-2-enoyl-ACP:NAD+ oxidoreductase (A-specific) | NADH + H+ + 5-methyl-trans-hex-2-enoyl-ACP → NAD + 5-methyl-hexanoyl-ACP | cytosol | 1.3.1.0 | - | -
5-methyl-hexanoyl-ACP:malonyl-[acyl-carrier-protein] C-acyltransferase (decarboxylating) | Malonyl-acyl-carrierprotein- + 5-methyl-hexanoyl-ACP → CO2 + ACP + 7-methyl-3-oxo-octanoyl-ACP | cytosol | 2.3.1.0 | 568704_._3_._peg_._1957 and 568704_._3_._peg_._1962 | -
7-methyl-3-oxo-octanoyl-ACP:NADP+ oxidoreductase | NADPH + H+ + 7-methyl-3-oxo-octanoyl-ACP → NADP + 7-methyl-3-hydroxy-octanoyl-ACP | cytosol | 1.1.1.0 | - | -
7-methyl-3-hydroxy-octanoyl-ACP hydro-lyase | 7-methyl-3-hydroxy-octanoyl-ACP → H2O + 7-methyl-trans-oct-2-enoyl-ACP | cytosol | 4.2.1.0 | - | -
7-methyl-trans-oct-2-enoyl-ACP:NAD+ oxidoreductase (A-specific) | NADH + H+ + 7-methyl-trans-oct-2-enoyl-ACP → NAD + 7-methyl-octanoyl-ACP | cytosol | 1.3.1.0 | - | -
7-methyl-octanoyl-ACP:malonyl-[acyl-carrier-protein] C-acyltransferase (decarboxylating) | Malonyl-acyl-carrierprotein- + 7-methyl-octanoyl-ACP → CO2 + ACP + 9-methyl-3-oxo-decanoyl-ACP | cytosol | 2.3.1.0 | 568704_._3_._peg_._1957 and 568704_._3_._peg_._1962 | -
9-methyl-3-oxo-decanoyl-ACP:NADP+ oxidoreductase | NADPH + H+ + 9-methyl-3-oxo-decanoyl-ACP → NADP + 9-methyl-3-hydroxy-decanoyl-ACP | cytosol | 1.1.1.0 | - | -
9-methyl-3-hydroxy-decanoyl-ACP hydro-lyase | 9-methyl-3-hydroxy-decanoyl-ACP → H2O + 9-methyl-trans-dec-2-enoyl-ACP | cytosol | 4.2.1.0 | - | -
9-methyl-trans-dec-2-enoyl-ACP:NADP+ oxidoreductase (A-specific) | NADPH + H+ + 9-methyl-trans-dec-2-enoyl-ACP → NADP + 9-methyl-decanoyl-ACP | cytosol | 1.3.1.0 | - | -
9-methyl-decanoyl-ACP:malonyl-[acyl-carrier-protein] C-acyltransferase (decarboxylating) | Malonyl-acyl-carrierprotein- + 9-methyl-decanoyl-ACP → CO2 + ACP + 11-methyl-3-oxo-dodecanoyl-ACP | cytosol | 2.3.1.0 | 568704_._3_._peg_._1957 and 568704_._3_._peg_._1962 | -
11-methyl-3-oxo-dodecanoyl-ACP:NADP+ oxidoreductase | NADPH + H+ + 11-methyl-3-oxo-dodecanoyl-ACP → NADP + 11-methyl-3-hydroxy-dodecanoyl-ACP | cytosol | 1.1.1.0 | - | -
11-methyl-3-hydroxy-dodecanoyl-ACP hydro-lyase | 11-methyl-3-hydroxy-dodecanoyl-ACP → H2O + 11-methyl-trans-dodec-2-enoyl-ACP | cytosol | 4.2.1.0 | - | -
11-methyl-trans-dodec-2-enoyl-ACP:NAD+ oxidoreductase (A-specific) | NADH + H+ + 11-methyl-trans-dodec-2-enoyl-ACP → NAD + 11-methyl-dodecanoyl-ACP | cytosol | 1.3.1.0 | - | -
11-methyl-dodecanoyl-ACP:malonyl-[acyl-carrier-protein] C-acyltransferase (decarboxylating) | Malonyl-acyl-carrierprotein- + 11-methyl-dodecanoyl-ACP → CO2 + ACP + 13-methyl-3-oxo-tetra-decanoyl-ACP | cytosol | 2.3.1.0 | 568704_._3_._peg_._1957 and 568704_._3_._peg_._1962 | -
13-methyl-3-oxo-tetra-decanoyl-ACP:NADP+ oxidoreductase | NADPH + H+ + 13-methyl-3-oxo-tetra-decanoyl-ACP → NADP + 13-methyl-3-hydroxy-tetra-decanoyl-ACP | cytosol | 1.1.1.0 | - | -
13-methyl-3-hydroxy-tetra-decanoyl-ACP hydro-lyase | 13-methyl-3-hydroxy-tetra-decanoyl-ACP → H2O + 13-methyl-trans-tetra-dec-2-enoyl-ACP | cytosol | 4.2.1.0 | - | -
13-methyl-trans-tetra-dec-2-enoyl-ACP:NAD+ oxidoreductase (A-specific) | NADH + H+ + 13-methyl-trans-tetra-dec-2-enoyl-ACP → NAD + 13-methyl-tetra-decanoyl-ACP | cytosol | 1.3.1.0 | - | -
13-methyl-tetra-decanoyl-ACP:malonyl-[acyl-carrier-protein] C-acyltransferase (decarboxylating) | Malonyl-acyl-carrierprotein- + 13-methyl-tetra-decanoyl-ACP → CO2 + ACP + 15-methyl-3-oxo-hexa-decanoyl-ACP | cytosol | 2.3.1.0 | 568704_._3_._peg_._1957 and 568704_._3_._peg_._1962 | -
15-methyl-3-oxo-hexa-decanoyl-ACP:NADP+ oxidoreductase | NADPH + H+ + 15-methyl-3-oxo-hexa-decanoyl-ACP → NADP + 15-methyl-3-hydroxy-hexa-decanoyl-ACP | cytosol | 1.1.1.0 | - | -
15-methyl-3-hydroxy-hexa-decanoyl-ACP hydro-lyase | 15-methyl-3-hydroxy-hexa-decanoyl-ACP → H2O + 15-methyl-trans-hexa-dec-2-enoyl-ACP | cytosol | 4.2.1.0 | - | -
15-methyl-trans-hexa-dec-2-enoyl-ACP:NADP+ oxidoreductase (A-specific) | NADPH + H+ + 15-methyl-trans-hexa-dec-2-enoyl-ACP → NADP + 15-methyl-hexa-decanoyl-ACP | cytosol | 1.3.1.0 | - | -
4-methyl-3-oxo-hexanoyl-ACP:NADP+ oxidoreductase | NADPH + H+ + 4-methyl-3-oxo-hexanoyl-ACP → NADP + 4-methyl-3-hydroxy-hexanoyl-ACP | cytosol | 1.1.1.0 | - | -
4-methyl-3-hydroxy-hexanoyl-ACP hydro-lyase | 4-methyl-3-hydroxy-hexanoyl-ACP → H2O + 4-methyl-trans-hex-2-enoyl-ACP | cytosol | 4.2.1.0 | - | -
4-methyl-trans-hex-2-enoyl-ACP:NADP+ oxidoreductase (A-specific) | NADPH + H+ + 4-methyl-trans-hex-2-enoyl-ACP → NADP + 4-methyl-hexanoyl-ACP | cytosol | 1.3.1.0 | - | -
4-methyl-hexanoyl-ACP:malonyl-[acyl-carrier-protein] C-acyltransferase (decarboxylating) | Malonyl-acyl-carrierprotein- + 4-methyl-hexanoyl-ACP → CO2 + ACP + 6-methyl-3-oxo-octanoyl-ACP | cytosol | 2.3.1.0 | 568704_._3_._peg_._1957 and 568704_._3_._peg_._1962 | -
6-methyl-3-oxo-octanoyl-ACP:NADP+ oxidoreductase | NADPH + H+ + 6-methyl-3-oxo-octanoyl-ACP → NADP + 6-methyl-3-hydroxy-octanoyl-ACP | cytosol | 1.1.1.0 | - | -
6-methyl-3-hydroxy-octanoyl-ACP hydro-lyase | 6-methyl-3-hydroxy-octanoyl-ACP → H2O + 6-methyl-trans-oct-2-enoyl-ACP | cytosol | 4.2.1.0 | - | -
6-methyl-trans-oct-2-enoyl-ACP:NAD+ oxidoreductase (A-specific) | NADH + H+ + 6-methyl-trans-oct-2-enoyl-ACP → NAD + 6-methyl-octanoyl-ACP | cytosol | 1.3.1.0 | - | -
6-methyl-octanoyl-ACP:malonyl-[acyl-carrier-protein] C-acyltransferase (decarboxylating) | Malonyl-acyl-carrierprotein- + 6-methyl-octanoyl-ACP → CO2 + ACP + 8-methyl-3-oxo-decanoyl-ACP | cytosol | 2.3.1.0 | 568704_._3_._peg_._1957 and 568704_._3_._peg_._1962 | -
8-methyl-3-oxo-decanoyl-ACP:NADP+ oxidoreductase | NADPH + H+ + 8-methyl-3-oxo-decanoyl-ACP → NADP + 8-methyl-3-hydroxy-decanoyl-ACP | cytosol | 1.1.1.0 | - | -
8-methyl-3-hydroxy-decanoyl-ACP hydro-lyase | 8-methyl-3-hydroxy-decanoyl-ACP → H2O + 8-methyl-trans-dec-2-enoyl-ACP | cytosol | 4.2.1.0 | - | -
8-methyl-trans-dec-2-enoyl-ACP:NADP+ oxidoreductase (A-specific) | NADPH + H+ + 8-methyl-trans-dec-2-enoyl-ACP → NADP + 8-methyl-decanoyl-ACP | cytosol | 1.3.1.0 | - | -
8-methyl-decanoyl-ACP:malonyl-[acyl-carrier-protein] C-acyltransferase (decarboxylating) | Malonyl-acyl-carrierprotein- + 8-methyl-decanoyl-ACP → CO2 + ACP + 10-methyl-3-oxo-dodecanoyl-ACP | cytosol | 2.3.1.0 | 568704_._3_._peg_._1957 and 568704_._3_._peg_._1962 | -
10-methyl-3-oxo-dodecanoyl-ACP:NADP+ oxidoreductase | NADPH + H+ + 10-methyl-3-oxo-dodecanoyl-ACP → NADP + 10-methyl-3-hydroxy-dodecanoyl-ACP | cytosol | 1.1.1.0 | - | -
10-methyl-3-hydroxy-dodecanoyl-ACP hydro-lyase | 10-methyl-3-hydroxy-dodecanoyl-ACP → H2O + 10-methyl-trans-dodec-2-enoyl-ACP | cytosol | 4.2.1.0 | - | -
10-methyl-trans-dodec-2-enoyl-ACP:NADP+ oxidoreductase (A-specific) | NADPH + H+ + 10-methyl-trans-dodec-2-enoyl-ACP → NADP + 10-methyl-dodecanoyl-ACP | cytosol | 1.3.1.0 | - | -
10-methyl-dodecanoyl-ACP:malonyl-[acyl-carrier-protein] C-acyltransferase (decarboxylating) | Malonyl-acyl-carrierprotein- + 10-methyl-dodecanoyl-ACP → CO2 + ACP + 12-methyl-3-oxo-tetra-decanoyl-ACP | cytosol | 2.3.1.0 | 568704_._3_._peg_._1957 and 568704_._3_._peg_._1962 | -
12-methyl-3-oxo-tetra-decanoyl-ACP:NADP+ oxidoreductase | NADPH + H+ + 12-methyl-3-oxo-tetra-decanoyl-ACP → NADP + 12-methyl-3-hydroxy-tetra-decanoyl-ACP | cytosol | 1.1.1.0 | - | -
12-methyl-3-hydroxy-tetra-decanoyl-ACP hydro-lyase | 12-methyl-3-hydroxy-tetra-decanoyl-ACP → H2O + 12-methyl-trans-tetra-dec-2-enoyl-ACP | cytosol | 4.2.1.0 | - | -
12-methyl-trans-tetra-dec-2-enoyl-ACP:NADP+ oxidoreductase (A-specific) | NADPH + H+ + 12-methyl-trans-tetra-dec-2-enoyl-ACP → NADP + 12-methyl-tetra-decanoyl-ACP | cytosol | 1.3.1.0 | - | -
12-methyl-tetra-decanoyl-ACP:malonyl-[acyl-carrier-protein] C-acyltransferase (decarboxylating) | Malonyl-acyl-carrierprotein- + 12-methyl-tetra-decanoyl-ACP → CO2 + ACP + 14-methyl-3-oxo-hexa-decanoyl-ACP | cytosol | 2.3.1.0 | 568704_._3_._peg_._1957 and 568704_._3_._peg_._1962 | -
14-methyl-3-oxo-hexa-decanoyl-ACP:NADP+ oxidoreductase | NADPH + H+ + 14-methyl-3-oxo-hexa-decanoyl-ACP → NADP + 14-methyl-3-hydroxy-hexa-decanoyl-ACP | cytosol | 1.1.1.0 | - | -
14-methyl-3-hydroxy-hexa-decanoyl-ACP hydro-lyase | 14-methyl-3-hydroxy-hexa-decanoyl-ACP → H2O + 14-methyl-trans-hexa-dec-2-enoyl-ACP | cytosol | 4.2.1.0 | - | -
14-methyl-trans-hexa-dec-2-enoyl-ACP:NADP+ oxidoreductase (A-specific) | NADPH + H+ + 14-methyl-trans-hexa-dec-2-enoyl-ACP → NADP + 14-methyl-hexa-decanoyl-ACP | cytosol | 1.3.1.0 | - | -
DNA replication | → DNA replication | cytosol | - | (568704_._3_._peg_._11 or 568704_._3_._peg_._774 or 568704_._3_._peg_._9) and (568704_._3_._peg_._1271 or 568704_._3_._peg_._1272) and 568704_._3_._peg_._1 and 568704_._3_._peg_._1236 and 568704_._3_._peg_._1279 and 568704_._3_._peg_._1280 and 568704_._3_._peg_._1290 and 568704_._3_._peg_._1314 and 568704_._3_._peg_._1321 and 568704_._3_._peg_._1322 and 568704_._3_._peg_._1503 and 568704_._3_._peg_._1524 and 568704_._3_._peg_._1606 and 568704_._3_._peg_._2 and 568704_._3_._peg_._2091 and 568704_._3_._peg_._2098 and 568704_._3_._peg_._6 and 568704_._3_._peg_._7 and 568704_._3_._peg_._992 | -
ATP:guanidinoethyyl-methyl-phosphate phosphotransferase | ATP + Guanidinoethyl methyl phosphate ⇌ ADP + H+ + N'-Phosphoguanidinoethyl methyl phosphate | cytosol | 2.7.3.7 | 568704_._3_._peg_._2408 or 568704_._3_._peg_._2409 | -
ATP:D-ribose-5-phosphate 1-phosphotransferase | ATP + H+ + ribose-5-phosphate ⇌ ADP + Ribose 1,5-bisphosphate | cytosol | 2.7.1.18 | 568704_._3_._peg_._1081 | -
isopentadecanoyl-lipoteichoic acid synthesis (n=24), linked, glucose substituted | 24 UDP-glucose + Isopentadecanoyllipoteichoic acid (n=24), linked, unsubstituted ⇌ 24 UDP + Isopentadecanoyllipoteichoic acid (n=24), linked, glucose substituted | cytosol | 2.4.1.52 | 568704_._3_._peg_._1444 or 568704_._3_._peg_._1445 or 568704_._3_._peg_._2119 or 568704_._3_._peg_._2120 or 568704_._3_._peg_._304 or 568704_._3_._peg_._305 | -
rxn03463 | CMP-N-acetylneuraminate + GT1a ⇌ CMP + H+ + GQ1 | cytosol | 2.4.99.8 | 568704_._3_._peg_._1533 | -
Acylneuraminyl hydrolase | Neu5Ac + GT1b ⇌ H2O + GQ1 | cytosol | 3.2.1.18 | 568704_._3_._peg_._622 | -
Lactose galactohydrolase | H2O + LACT ⇌ D-Glucose + Galactose | cytosol | 3.2.1.108, 3.2.1.23 | 568704_._3_._peg_._2744 or 568704_._3_._peg_._298 or 568704_._3_._peg_._2745 or 568704_._3_._peg_._298 | -
Maltodextrin glucosidase (maltopentaose) | H2O + Maltopentaose ⇌ D-Glucose + Maltotetraose | cytosol | - | 568704_._3_._peg_._2476 or 568704_._3_._peg_._393 | -
D-Glucose-1-phosphate:D-glucose-1-phosphate 6-phosphotransferase | 2 H+ + 2 Glucose-1-phosphate ⇌ D-Glucose + D-glucose-1,6-biphosphate | cytosol | 2.7.1.41 | 568704_._3_._peg_._2490 or 568704_._3_._peg_._45 | -
Maltodextrin glucosidase (maltohexaose) | H2O + Maltohexaose ⇌ D-Glucose + Maltopentaose | cytosol | - | 568704_._3_._peg_._2476 or 568704_._3_._peg_._393 | -
Maltodextrin glucosidase (maltotetraose) | H2O + Maltotetraose ⇌ D-Glucose + Amylotriose | cytosol | - | 568704_._3_._peg_._2476 or 568704_._3_._peg_._393 | -
D-glucose aldose-ketose-isomerase | D-Glucose ⇌ D-Fructose | cytosol | 5.3.1.5 | 568704_._3_._peg_._1057 | -
Maltodextrin glucosidase (maltoheptaose) | H2O + Maltoheptaose ⇌ D-Glucose + Maltohexaose | cytosol | - | 568704_._3_._peg_._2476 or 568704_._3_._peg_._393 | -
beta-glucosidase (methyl-alpha-D-glucoside) | H2O + alpha-Methyl-D-glucoside ⇌ D-Glucose + Methanol | cytosol | 3.2.1.21 | 568704_._3_._peg_._622 | -
beta-glucosidase | H2O + beta-Methylglucoside ⇌ D-Glucose + Methanol | cytosol | 3.2.1.21 | 568704_._3_._peg_._622 | -
Gal-beta1->3GalNAc-beta1->4Gal-beta1->4Glc-beta1->1'Cer galactohydrolase | H2O + GA1 ⇌ Galactose + GA2 | cytosol | 3.2.1.23 | 568704_._3_._peg_._298 | -
rxn06752 | H2O + GM2 ⇌ Neu5Ac + GA2 | cytosol | 3.2.1.18 | 568704_._3_._peg_._622 | -
rxn06394 | Neu5Ac + LacCer ⇌ H2O + GM3 | cytosol | 3.2.1.18 | 568704_._3_._peg_._622 | -
rxn03467 | H2O + GT1b ⇌ Neu5Ac + GD1b | cytosol | 3.2.1.18 | 568704_._3_._peg_._622 | -
rxn06760 | Neu5Ac + GM1 ⇌ H2O + GD1a | cytosol | 3.2.1.18 | 568704_._3_._peg_._622 | -
rxn03185 | CMP-N-acetylneuraminate + GD1a ⇌ CMP + H+ + GT1b | cytosol | 2.4.99.8 | 568704_._3_._peg_._1533 | -
rxn06759 | CMP-N-acetylneuraminate + GM1 ⇌ CMP + H+ + GD1b | cytosol | 2.4.99.8 | 568704_._3_._peg_._1533 | -
ATP:nucleoside-phosphate phosphotransferase | ATP + Nucleoside phosphate ⇌ ADP + NDP | cytosol | 2.7.4.4 | 568704_._3_._peg_._1527 | -